Fatty Acid Degradation in Mycobacterium tuberculosis
Subsystem of Mycobacterium_tuberculosis_SEED_model (slillington/Mtb_inhibition), a genome-scale metabolic model of Mycobacterium tuberculosis. It holds 10 reactions and 78 genes.
The model file names no subsystems; reactions are grouped by the subsystem or pathway that their identifiers have in BiGG, VMH, KEGG or MetaCyc, so a group may be only a fragment of its pathway.

reaction | equation | compartment | EC | gene rule | PMID
rxn02679_c0: Octanoyl-CoA:oxygen 2-oxidoreductase | FAD + H+ + Octanoyl-CoA <-> FADH2 + (2E)-Octenoyl-CoA | cytosol_0 | 1.3.3.6, 1.3.99.-, 1.3.99.13 | WP_003419253.1 or BKU49_RS18535 | -
rxn02720_c0: Lauroyl-CoA:(acceptor) 2,3-oxidoreductase | FAD + H+ + Lauroyl-CoA <-> FADH2 + (2E)-Dodecenoyl-CoA | cytosol_0 | 1.3.3.6, 1.3.99.-, 1.3.99.13 | WP_003419253.1 or BKU49_RS18535 | -
rxn00178_c0: Acetyl-CoA:acetyl-CoA C-acetyltransferase | 2 Acetyl-CoA <-> CoA + Acetoacetyl-CoA | cytosol_0 | 2.3.1.9 | WP_023637385.1 or BKU49_RS18460 or BKU49_RS01280 or WP_003405922.1 or BKU49_RS05995 or BKU49_RS04505 or WP_003404423.1 or WP_003401309.1 or WP_003404744.1 or WP_003405724.1 or WP_003419307.1 or BKU49_RS04790 or BKU49_RS18630 or BKU49_RS06990 or WP_003901662.1 or WP_003409362.1 or BKU49_RS09705 or BKU49_RS18580 or WP_003419328.1 or BKU49_RS05665 | -
rxn03253_c0: Decanoyl-CoA:(acceptor) 2,3-oxidoreductase | FAD + H+ + Decanoyl-CoA <-> FADH2 + (2E)-Decenoyl-CoA | cytosol_0 | 1.3.3.6, 1.3.99.-, 1.3.99.13 | BKU49_RS18535 or WP_003419253.1 | -
rxn05871_c0: primary_alcohol:NAD+ oxidoreductase | NAD + 1-Alcohol <-> NADH + H+ + RCHO | cytosol_0 | 1.1.1.1, 1.1.1.71 | BKU49_RS09680 or WP_003409345.1 or WP_003901814.1 or BKU49_RS16170 or WP_003403885.1 or WP_003407690.1 or BKU49_RS03975 or WP_003416075.1 or BKU49_RS08080 or BKU49_RS00860 | -
rxn02803_c0: Tetradecanoyl-CoA:(acceptor) 2,3-oxidoreductase | FAD + H+ + Myristoyl-CoA <-> FADH2 + (2E)-Tetradecenoyl-CoA | cytosol_0 | 1.3.3.6, 1.3.99.-, 1.3.99.13 | WP_003419253.1 or BKU49_RS18535 | -
rxn00946_c0: Palmitoyl-CoA:oxygen 2-oxidoreductase | FAD + H+ + Palmitoyl-CoA <-> FADH2 + (2E)-Hexadecenoyl-CoA | cytosol_0 | 1.3.3.6, 1.3.8.9, 1.3.99.- | BKU49_RS18535 or WP_003419253.1 | -
rxn03251_c0: Hexanoyl-CoA:(acceptor) 2,3-oxidoreductase | FAD + H+ + Hexanoyl-CoA <-> FADH2 + (2E)-Hexenoyl-CoA | cytosol_0 | 1.3.3.6, 1.3.8.1, 1.3.99.- | WP_003419253.1 or BKU49_RS18535 | -
rxn02167_c0: (S)-3-Hydroxybutanoyl-CoA hydro-lyase | (S)-3-Hydroxybutyryl-CoA <-> H2O + Crotonyl-CoA | cytosol_0 | 4.2.1.-, 4.2.1.17, 4.2.1.55 | BKU49_RS17705 or WP_003413876.1 or WP_003912630.1 or BKU49_RS02335 or WP_003409707.1 or BKU49_RS18425 or BKU49_RS14820 or WP_003419315.1 or WP_003405712.1 or WP_003412728.1 or WP_003403259.1 or BKU49_RS10045 or WP_003405957.1 or BKU49_RS03270 or BKU49_RS06030 or WP_070894314.1 or WP_003404702.1 or BKU49_RS07770 or WP_003400912.1 or BKU49_RS19795 or BKU49_RS05090 or BKU49_RS06025 or BKU49_RS00695 or WP_003405951.1 or BKU49_RS17710 or BKU49_RS03515 or BKU49_RS04740 or WP_003404949.1 or BKU49_RS13020 or WP_003420587.1 or BKU49_RS18600 or BKU49_RS14045 or BKU49_RS06000 or WP_003900037.1 or WP_003417897.1 or WP_003403426.1 or BKU49_RS05645 or BKU49_RS03505 or WP_003403433.1 or BKU49_RS01165 or WP_003898463.1 or WP_003899864.1 or WP_003414497.1 or WP_003405926.1 or WP_003415942.1 or BKU49_RS15920 | -
rxn00872_c0: Butanoyl-CoA:oxygen 2-oxidoreductase | Crotonyl-CoA + FADH2 -> FAD + H+ + Butyryl-CoA | cytosol_0 | 1.3.3.6, 1.3.8.1, 1.3.99.- | BKU49_RS18535 or WP_003419253.1 | -

Genes: WP_003419253.1, BKU49_RS18535, WP_023637385.1, BKU49_RS18460, BKU49_RS01280, WP_003405922.1, BKU49_RS05995, BKU49_RS04505, WP_003404423.1, WP_003401309.1, WP_003404744.1, WP_003405724.1, WP_003419307.1, BKU49_RS04790, BKU49_RS18630, BKU49_RS06990, WP_003901662.1, WP_003409362.1, BKU49_RS09705, BKU49_RS18580, WP_003419328.1, BKU49_RS05665, BKU49_RS09680, WP_003409345.1, WP_003901814.1, BKU49_RS16170, WP_003403885.1, WP_003407690.1, BKU49_RS03975, WP_003416075.1, BKU49_RS08080, BKU49_RS00860, BKU49_RS17705, WP_003413876.1, WP_003912630.1, BKU49_RS02335, WP_003409707.1, BKU49_RS18425, BKU49_RS14820, WP_003419315.1, WP_003405712.1, WP_003412728.1, WP_003403259.1, BKU49_RS10045, WP_003405957.1, BKU49_RS03270, BKU49_RS06030, WP_070894314.1, WP_003404702.1, BKU49_RS07770, WP_003400912.1, BKU49_RS19795, BKU49_RS05090, BKU49_RS06025, BKU49_RS00695, WP_003405951.1, BKU49_RS17710, BKU49_RS03515, BKU49_RS04740, WP_003404949.1, BKU49_RS13020, WP_003420587.1, BKU49_RS18600, BKU49_RS14045, BKU49_RS06000, WP_003900037.1, WP_003417897.1, WP_003403426.1, BKU49_RS05645, BKU49_RS03505, WP_003403433.1, BKU49_RS01165, WP_003898463.1, WP_003899864.1, WP_003414497.1, WP_003405926.1, WP_003415942.1, BKU49_RS15920